Transport, periplasmatic in Escherichia coli P0304777 3 (part 4 of 6)
Subsystem of AGORA2 Escherichia coli P0304777 3, a genome-scale metabolic model of Escherichia coli P0304777 3, version 2.01. It holds 1147 reactions.

reaction | equation | compartment | EC | gene rule | PMID
Glycyl-L-asparagine transport via ABC system, periplasmatic | ATP [cytosol] + Glycyl-L-asparagine [periplasm] + Water [cytosol] → ADP [cytosol] + Glycyl-L-asparagine [cytosol] + proton [cytosol] + hydrogenphosphate [cytosol] | several | - | - | -
Glycyl-L-aspartate diffusion extracellular to periplasm | Glycyl-L-aspartate [extracellular space] ⇌ Glycyl-L-aspartate [periplasm] | several | - | - | -
Glycyl-L-aspartate transport via ABC system, periplasmatic | ATP [cytosol] + Glycyl-L-aspartate [periplasm] + Water [cytosol] → ADP [cytosol] + Glycyl-L-aspartate [cytosol] + proton [cytosol] + hydrogenphosphate [cytosol] | several | - | - | -
glycine betaine diffusion extracellular to periplasm | glycine betaine [extracellular space] ⇌ glycine betaine [periplasm] | several | - | - | -
Glycine betaine transport via ABC system, periplasmatic | ATP [cytosol] + glycine betaine [periplasm] + Water [cytosol] → ADP [cytosol] + glycine betaine [cytosol] + proton [cytosol] + hydrogenphosphate [cytosol] | several | - | - | -
Glycine betaine transport via proton symport, reversible, periplasmatic | glycine betaine [periplasm] + proton [periplasm] ⇌ glycine betaine [cytosol] + proton [cytosol] | several | - | - | -
Glycerol 3-phosphate diffusion extracellular to periplasm | Glycerol 3-phosphate [extracellular space] ⇌ Glycerol 3-phosphate [periplasm] | several | - | - | -
sn-Glycerol 3-phosphate transport via ABC system, periplasmatic | ATP [cytosol] + Glycerol 3-phosphate [periplasm] + Water [cytosol] → ADP [cytosol] + Glycerol 3-phosphate [cytosol] + proton [cytosol] + hydrogenphosphate [cytosol] | several | 3.6.3.20 | - | -
glycerol-3-phosphate transport in via proton symport irreversible, periplasmatic | Glycerol 3-phosphate [periplasm] + proton [periplasm] → Glycerol 3-phosphate [cytosol] + proton [cytosol] | several | - | - | -
glycolate diffusion extracellular to periplasm | glycolate [extracellular space] ⇌ glycolate [periplasm] | several | - | - | -
glycolate transport via proton symport, reversible, periplasmatic | glycolate [periplasm] + proton [periplasm] ⇌ glycolate [cytosol] + proton [cytosol] | several | - | - | -
Gly-Cys diffusion extracellular to periplasm | Gly-Cys [extracellular space] ⇌ Gly-Cys [periplasm] | several | - | - | -
Gly-Cys ABC transporter, periplasmatic | ATP [cytosol] + Gly-Cys [periplasm] + Water [cytosol] → ADP [cytosol] + Gly-Cys [cytosol] + proton [cytosol] + hydrogenphosphate [cytosol] | several | - | - | -
Glycerol diffusion extracellular to periplasm | Glycerol [extracellular space] ⇌ Glycerol [periplasm] | several | - | - | -
Glycerol Transport via Channel, periplasmatic | Glycerol [cytosol] ⇌ Glycerol [periplasm] | several | - | - | -
Glycyl-L-glutamine diffusion extracellular to periplasm | Glycyl-L-glutamine [extracellular space] ⇌ Glycyl-L-glutamine [periplasm] | several | - | - | -
Glycyl-L-glutamine transport via ABC system, periplasmatic | ATP [cytosol] + Glycyl-L-glutamine [periplasm] + Water [cytosol] → ADP [cytosol] + Glycyl-L-glutamine [cytosol] + proton [cytosol] + hydrogenphosphate [cytosol] | several | - | - | -
Glycyl-L-glutamate diffusion extracellular to periplasm | Glycyl-L-glutamate [extracellular space] ⇌ Glycyl-L-glutamate [periplasm] | several | - | - | -
Glycyl-L-glutamate transport via ABC system, periplasmatic | ATP [cytosol] + Glycyl-L-glutamate [periplasm] + Water [cytosol] → ADP [cytosol] + Glycyl-L-glutamate [cytosol] + proton [cytosol] + hydrogenphosphate [cytosol] | several | - | - | -
Glycylleucine diffusion extracellular to periplasm | Glycylleucine [extracellular space] ⇌ Glycylleucine [periplasm] | several | - | - | -
Transport of Glycylleucine by the Apical Pept1 Amino Acid Transporters, periplasmatic | Glycylleucine [periplasm] + proton [periplasm] → Glycylleucine [cytosol] + proton [cytosol] | several | - | - | -
Glycyl-L-methionine diffusion extracellular to periplasm | Glycyl-L-methionine [extracellular space] ⇌ Glycyl-L-methionine [periplasm] | several | - | - | -
Glycyl-L-methionine transport via ABC system, periplasmatic | ATP [cytosol] + Glycyl-L-methionine [periplasm] + Water [cytosol] → ADP [cytosol] + Glycyl-L-methionine [cytosol] + proton [cytosol] + hydrogenphosphate [cytosol] | several | - | - | -
Glycylphenylalanine diffusion extracellular to periplasm | Glycylphenylalanine [extracellular space] ⇌ Glycylphenylalanine [periplasm] | several | - | - | -
Glycyl-L-phenylalanine transport via ABC system, periplasmatic | ATP [cytosol] + Glycylphenylalanine [periplasm] + Water [cytosol] → ADP [cytosol] + Glycylphenylalanine [cytosol] + proton [cytosol] + hydrogenphosphate [cytosol] | several | - | - | -
Glycylproline diffusion extracellular to periplasm | Glycylproline [extracellular space] ⇌ Glycylproline [periplasm] | several | - | - | -
Glycyl-L-proline transport via ABC system, periplasmatic | ATP [cytosol] + Glycylproline [periplasm] + Water [cytosol] → ADP [cytosol] + Glycylproline [cytosol] + proton [cytosol] + hydrogenphosphate [cytosol] | several | - | - | -
Glycyl-L-tyrosine diffusion extracellular to periplasm | Glycyl-L-tyrosine [extracellular space] ⇌ Glycyl-L-tyrosine [periplasm] | several | - | - | -
Glycyl-L-tyrosine transport via ABC system, periplasmatic | ATP [cytosol] + Glycyl-L-tyrosine [periplasm] + Water [cytosol] → ADP [cytosol] + Glycyl-L-tyrosine [cytosol] + proton [cytosol] + hydrogenphosphate [cytosol] | several | - | - | -
Glycine diffusion extracellular to periplasm | Glycine [extracellular space] ⇌ Glycine [periplasm] | several | - | - | -
Glycine Reversible Transport via Proton Symport, periplasmatic | Glycine [periplasm] + proton [periplasm] ⇌ Glycine [cytosol] + proton [cytosol] | several | - | - | -
Gemfibrozil 1-O-Beta-Glucuronide diffusion extracellular to periplasm | Gemfibrozil 1-O-Beta-Glucuronide [extracellular space] ⇌ Gemfibrozil 1-O-Beta-Glucuronide [periplasm] | several | - | - | -
Glucuronate transport in via proton symport Gemfibrozil 1-O-Beta-Glucuronide, periplasmatic | Gemfibrozil 1-O-Beta-Glucuronide [periplasm] + proton [periplasm] → Gemfibrozil 1-O-Beta-Glucuronide [cytosol] + proton [cytosol] | several | - | - | -
M3 Glucuronide diffusion extracellular to periplasm | M3 Glucuronide [extracellular space] ⇌ M3 Glucuronide [periplasm] | several | - | - | -
Glucuronate transport in via proton symport M3 Glucuronide, periplasmatic | M3 Glucuronide [periplasm] + proton [periplasm] → M3 Glucuronide [cytosol] + proton [cytosol] | several | - | - | -
beta-glucuronidase reaction product export Gemfibrozil M3 (Benzoic Acid Metabolite), periplasmatic | Gemfibrozil M3 (Benzoic Acid Metabolite) [cytosol] → Gemfibrozil M3 (Benzoic Acid Metabolite) [periplasm] | several | - | - | -
Gemfibrozil M3 (Benzoic Acid Metabolite) diffusion extracellular to periplasm | Gemfibrozil M3 (Benzoic Acid Metabolite) [extracellular space] ⇌ Gemfibrozil M3 (Benzoic Acid Metabolite) [periplasm] | several | - | - | -
M2 Glucuronide diffusion extracellular to periplasm | M2 Glucuronide [extracellular space] ⇌ M2 Glucuronide [periplasm] | several | - | - | -
Glucuronate transport in via proton symport M2 Glucuronide, periplasmatic | M2 Glucuronide [periplasm] + proton [periplasm] → M2 Glucuronide [cytosol] + proton [cytosol] | several | - | - | -
beta-glucuronidase reaction product export Gemfibrozil M2 (Benzyl Alcohol Metabolite), periplasmatic | Gemfibrozil M2 (Benzyl Alcohol Metabolite) [cytosol] → Gemfibrozil M2 (Benzyl Alcohol Metabolite) [periplasm] | several | - | - | -
Gemfibrozil M2 (Benzyl Alcohol Metabolite) diffusion extracellular to periplasm | Gemfibrozil M2 (Benzyl Alcohol Metabolite) [extracellular space] ⇌ Gemfibrozil M2 (Benzyl Alcohol Metabolite) [periplasm] | several | - | - | -
M1 Glucuronide diffusion extracellular to periplasm | M1 Glucuronide [extracellular space] ⇌ M1 Glucuronide [periplasm] | several | - | - | -
Glucuronate transport in via proton symport M1 Glucuronide, periplasmatic | M1 Glucuronide [periplasm] + proton [periplasm] → M1 Glucuronide [cytosol] + proton [cytosol] | several | - | - | -
beta-glucuronidase reaction product export Gemfibrozil M1 (4-Ring Hydroxylated Metabolite), periplasmatic | Gemfibrozil M1 (4-Ring Hydroxylated Metabolite) [cytosol] → Gemfibrozil M1 (4-Ring Hydroxylated Metabolite) [periplasm] | several | - | - | -
Gemfibrozil M1 (4-Ring Hydroxylated Metabolite) diffusion extracellular to periplasm | Gemfibrozil M1 (4-Ring Hydroxylated Metabolite) [extracellular space] ⇌ Gemfibrozil M1 (4-Ring Hydroxylated Metabolite) [periplasm] | several | - | - | -
beta-glucuronidase reaction product export Gemfibrozil, periplasmatic | Gemfibrozil [cytosol] → Gemfibrozil [periplasm] | several | - | - | -
Gemfibrozil diffusion extracellular to periplasm | Gemfibrozil [extracellular space] ⇌ Gemfibrozil [periplasm] | several | - | - | -
Guanosine diffusion extracellular to periplasm | Guanosine [extracellular space] ⇌ Guanosine [periplasm] | several | - | - | -
Guanosine Transport in via Proton Symport Reversible, periplasmatic | Guanosine [periplasm] + proton [periplasm] ⇌ Guanosine [cytosol] + proton [cytosol] | several | - | - | -
glucuronide-thiomethyl-acetaminophen conjugate diffusion extracellular to periplasm | glucuronide-thiomethyl-acetaminophen conjugate [extracellular space] ⇌ glucuronide-thiomethyl-acetaminophen conjugate [periplasm] | several | - | - | -
Glucuronate transport in via proton symport glucuronide-thiomethyl-acetaminophen conjugate, periplasmatic | glucuronide-thiomethyl-acetaminophen conjugate [periplasm] + proton [periplasm] → glucuronide-thiomethyl-acetaminophen conjugate [cytosol] + proton [cytosol] | several | - | - | -
Water diffusion extracellular to periplasm | Water [extracellular space] ⇌ Water [periplasm] | several | - | - | -
H2O Transport via Diffusion, periplasmatic | Water [periplasm] ⇌ Water [cytosol] | several | - | - | -
hydrogen transport, periplasmatic | Hydrogen [cytosol] ⇌ Hydrogen [periplasm] | several | - | - | -
Hydrogen diffusion extracellular to periplasm | Hydrogen [extracellular space] ⇌ Hydrogen [periplasm] | several | - | - | -
Hexadecanoate (n-C16:0) diffusion extracellular to periplasm | Hexadecanoate (n-C16:0) [extracellular space] ⇌ Hexadecanoate (n-C16:0) [periplasm] | several | - | - | -
Hexadecanoate transport via proton symport, periplasmatic | proton [periplasm] + Hexadecanoate (n-C16:0) [periplasm] → proton [cytosol] + Hexadecanoate (n-C16:0) [cytosol] | several | - | - | -
hexanesulfonate diffusion extracellular to periplasm | hexanesulfonate [extracellular space] ⇌ hexanesulfonate [periplasm] | several | - | - | -
hexanesulfonate transport via ABC system, periplasmatic | ATP [cytosol] + Water [cytosol] + hexanesulfonate [periplasm] → ADP [cytosol] + proton [cytosol] + hexanesulfonate [cytosol] + hydrogenphosphate [cytosol] | several | - | - | -
Mercury (Hg+2) ABC transporter, periplasmatic | ATP [cytosol] + Water [cytosol] + Hg2+ [cytosol] → ADP [cytosol] + proton [cytosol] + Hg2+ [periplasm] + hydrogenphosphate [cytosol] | several | - | - | -
Hg2+ diffusion extracellular to periplasm | Hg2+ [extracellular space] ⇌ Hg2+ [periplasm] | several | - | - | -
L-histidine diffusion extracellular to periplasm | L-histidine [extracellular space] ⇌ L-histidine [periplasm] | several | - | - | -
Transport of L-Histidine by Y+ Transporter, periplasmatic | L-histidine [cytosol] ⇌ L-histidine [periplasm] | several | - | - | -
L-histidine transport via ABC system, periplasmatic | ATP [cytosol] + Water [cytosol] + L-histidine [periplasm] → ADP [cytosol] + proton [cytosol] + L-histidine [cytosol] + hydrogenphosphate [cytosol] | several | 3.6.3.21 | - | -
L histidine transport in via proton symport, periplasmatic | proton [periplasm] + L-histidine [periplasm] → proton [cytosol] + L-histidine [cytosol] | several | - | - | -
Hesperetin 3,7-Diglucuronide diffusion extracellular to periplasm | Hesperetin 3,7-Diglucuronide [extracellular space] ⇌ Hesperetin 3,7-Diglucuronide [periplasm] | several | - | - | -
Glucuronate transport in via proton symport Hesperetin 3 7-Diglucuronide, periplasmatic | proton [periplasm] + Hesperetin 3,7-Diglucuronide [periplasm] → proton [cytosol] + Hesperetin 3,7-Diglucuronide [cytosol] | several | - | - | -
Hesperetin 3-O-Glucuronide 7-Sulfate diffusion extracellular to periplasm | Hesperetin 3-O-Glucuronide 7-Sulfate [extracellular space] ⇌ Hesperetin 3-O-Glucuronide 7-Sulfate [periplasm] | several | - | - | -
Glucuronate transport in via proton symport Hesperetin 3-O-Glucuronide 7-Sulfate, periplasmatic | proton [periplasm] + Hesperetin 3-O-Glucuronide 7-Sulfate [periplasm] → proton [cytosol] + Hesperetin 3-O-Glucuronide 7-Sulfate [cytosol] | several | - | - | -
Hesperetin 3-O-Glucuronide (Aglycone Of Hesperidin) diffusion extracellular to periplasm | Hesperetin 3-O-Glucuronide (Aglycone Of Hesperidin) [extracellular space] ⇌ Hesperetin 3-O-Glucuronide (Aglycone Of Hesperidin) [periplasm] | several | - | - | -
Glucuronate transport in via proton symport Hesperetin 3-O-Glucuronide (Aglycone Of Hesperidin), periplasmatic | proton [periplasm] + Hesperetin 3-O-Glucuronide (Aglycone Of Hesperidin) [periplasm] → proton [cytosol] + Hesperetin 3-O-Glucuronide (Aglycone Of Hesperidin) [cytosol] | several | - | - | -
beta-glucuronidase reaction product export Hesperetin 3-O-Glucuronide (Aglycone Of Hesperidin), periplasmatic | Hesperetin 3-O-Glucuronide (Aglycone Of Hesperidin) [cytosol] → Hesperetin 3-O-Glucuronide (Aglycone Of Hesperidin) [periplasm] | several | - | - | -
beta-glucuronidase reaction product export Hesperetin 3-O-Sulfate, periplasmatic | Hesperetin 3-O-Sulfate [cytosol] → Hesperetin 3-O-Sulfate [periplasm] | several | - | - | -
Hesperetin 3-O-Sulfate diffusion extracellular to periplasm | Hesperetin 3-O-Sulfate [extracellular space] ⇌ Hesperetin 3-O-Sulfate [periplasm] | several | - | - | -
Hesperetin 7-O-Glucuronide 3-Sulfate diffusion extracellular to periplasm | Hesperetin 7-O-Glucuronide 3-Sulfate [extracellular space] ⇌ Hesperetin 7-O-Glucuronide 3-Sulfate [periplasm] | several | - | - | -
Glucuronate transport in via proton symport Hesperetin 7-O-Glucuronide 3-Sulfate, periplasmatic | proton [periplasm] + Hesperetin 7-O-Glucuronide 3-Sulfate [periplasm] → proton [cytosol] + Hesperetin 7-O-Glucuronide 3-Sulfate [cytosol] | several | - | - | -
Hesperetin 7-O-Glucuronide (Aglycone Of Hesperidin) diffusion extracellular to periplasm | Hesperetin 7-O-Glucuronide (Aglycone Of Hesperidin) [extracellular space] ⇌ Hesperetin 7-O-Glucuronide (Aglycone Of Hesperidin) [periplasm] | several | - | - | -
Glucuronate transport in via proton symport Hesperetin 7-O-Glucuronide (Aglycone Of Hesperidin), periplasmatic | proton [periplasm] + Hesperetin 7-O-Glucuronide (Aglycone Of Hesperidin) [periplasm] → proton [cytosol] + Hesperetin 7-O-Glucuronide (Aglycone Of Hesperidin) [cytosol] | several | - | - | -
beta-glucuronidase reaction product export Hesperetin 7-O-Glucuronide (Aglycone Of Hesperidin), periplasmatic | Hesperetin 7-O-Glucuronide (Aglycone Of Hesperidin) [cytosol] → Hesperetin 7-O-Glucuronide (Aglycone Of Hesperidin) [periplasm] | several | - | - | -
beta-glucuronidase reaction product export Hesperetin 7-O-Sulfate, periplasmatic | Hesperetin 7-O-Sulfate [cytosol] → Hesperetin 7-O-Sulfate [periplasm] | several | - | - | -
Hesperetin 7-O-Sulfate diffusion extracellular to periplasm | Hesperetin 7-O-Sulfate [extracellular space] ⇌ Hesperetin 7-O-Sulfate [periplasm] | several | - | - | -
beta-glucuronidase reaction product export Hesperetin, periplasmatic | Hesperetin [cytosol] → Hesperetin [periplasm] | several | - | - | -
Hesperetin diffusion extracellular to periplasm | Hesperetin [extracellular space] ⇌ Hesperetin [periplasm] | several | - | - | -
Hypoxanthine diffusion extracellular to periplasm | Hypoxanthine [extracellular space] ⇌ Hypoxanthine [periplasm] | several | - | - | -
Hypoxanthine transport irreversible, periplasmatic | Hypoxanthine [periplasm] → Hypoxanthine [cytosol] | several | - | - | -
proton diffusion extracellular to periplasm | proton [extracellular space] ⇌ proton [periplasm] | several | - | - | -
ibuprofen acyl glucuronide diffusion extracellular to periplasm | ibuprofen acyl glucuronide [extracellular space] ⇌ ibuprofen acyl glucuronide [periplasm] | several | - | - | -
Glucuronate transport in via proton symport ibuprofen acyl glucuronide, periplasmatic | proton [periplasm] + ibuprofen acyl glucuronide [periplasm] → proton [cytosol] + ibuprofen acyl glucuronide [cytosol] | several | - | - | -
beta-glucuronidase reaction product export ibuprofen-S, periplasmatic | ibuprofen-S [cytosol] → ibuprofen-S [periplasm] | several | - | - | -
ibuprofen-S diffusion extracellular to periplasm | ibuprofen-S [extracellular space] ⇌ ibuprofen-S [periplasm] | several | - | - | -
L-Idonate diffusion extracellular to periplasm | L-Idonate [extracellular space] ⇌ L-Idonate [periplasm] | several | - | - | -
L-idonate transport via proton symport, reversible, periplasmatic | proton [periplasm] + L-Idonate [periplasm] ⇌ proton [cytosol] + L-Idonate [cytosol] | several | 3.6.3 | - | -
L-isoleucine diffusion extracellular to periplasm | L-isoleucine [extracellular space] ⇌ L-isoleucine [periplasm] | several | - | - | -
L-isoleucine transport via ABC system, periplasmatic | ATP [cytosol] + Water [cytosol] + L-isoleucine [periplasm] → ADP [cytosol] + proton [cytosol] + L-isoleucine [cytosol] + hydrogenphosphate [cytosol] | several | - | - | -
L-isoleucine reversible transport via proton symport, periplasmatic | proton [periplasm] + L-isoleucine [periplasm] ⇌ proton [cytosol] + L-isoleucine [cytosol] | several | - | - | -
Indomethacin Glucuronide diffusion extracellular to periplasm | Indomethacin Glucuronide [extracellular space] ⇌ Indomethacin Glucuronide [periplasm] | several | - | - | -
Glucuronate transport in via proton symport Indomethacin Glucuronide, periplasmatic | proton [periplasm] + Indomethacin Glucuronide [periplasm] → proton [cytosol] + Indomethacin Glucuronide [cytosol] | several | - | - | -
beta-glucuronidase reaction product export Indomethacin, periplasmatic | Indomethacin [cytosol] → Indomethacin [periplasm] | several | - | - | -
Indomethacin diffusion extracellular to periplasm | Indomethacin [extracellular space] ⇌ Indomethacin [periplasm] | several | - | - | -
indole-3-acetate diffusion extracellular to periplasm | indole-3-acetate [extracellular space] ⇌ indole-3-acetate [periplasm] | several | - | - | -
Indole-3-acetate transport in via proton symport reversible, periplasmatic | proton [periplasm] + indole-3-acetate [periplasm] ⇌ proton [cytosol] + indole-3-acetate [cytosol] | several | - | - | -
Indole diffusion extracellular to periplasm | Indole [extracellular space] ⇌ Indole [periplasm] | several | - | - | -
Indole transport via proton symport, reversible, periplasmatic | proton [periplasm] + Indole [periplasm] ⇌ proton [cytosol] + Indole [cytosol] | several | - | - | -
Inosine diffusion extracellular to periplasm | Inosine [extracellular space] ⇌ Inosine [periplasm] | several | - | - | -
Inosine Transport in via Proton Symport, Reversible, periplasmatic | proton [periplasm] + Inosine [periplasm] ⇌ proton [cytosol] + Inosine [cytosol] | several | - | - | -
Indanyl Glucuronide M1 diffusion extracellular to periplasm | Indanyl Glucuronide M1 [extracellular space] ⇌ Indanyl Glucuronide M1 [periplasm] | several | - | - | -
Glucuronate transport in via proton symport Indanyl Glucuronide M1, periplasmatic | proton [periplasm] + Indanyl Glucuronide M1 [periplasm] → proton [cytosol] + Indanyl Glucuronide M1 [cytosol] | several | - | - | -
beta-glucuronidase reaction product export Indinavir, periplasmatic | Indinavir [cytosol] → Indinavir [periplasm] | several | - | - | -
Indinavir diffusion extracellular to periplasm | Indinavir [extracellular space] ⇌ Indinavir [periplasm] | several | - | - | -
Isethionic acid diffusion extracellular to periplasm | Isethionic acid [extracellular space] ⇌ Isethionic acid [periplasm] | several | - | - | -
isethionate transport via ABC system, periplasmatic | ATP [cytosol] + Water [cytosol] + Isethionic acid [periplasm] → ADP [cytosol] + proton [cytosol] + Isethionic acid [cytosol] + hydrogenphosphate [cytosol] | several | - | - | -
Isoniazid diffusion extracellular to periplasm | Isoniazid [extracellular space] ⇌ Isoniazid [periplasm] | several | - | - | -
Isoniazid permease, periplasmatic | Isoniazid [periplasm] ⇌ Isoniazid [cytosol] | several | - | - | -
Isosorbide 5-Mononitrate 2-Beta-D-Glucuronide diffusion extracellular to periplasm | Isosorbide 5-Mononitrate 2-Beta-D-Glucuronide [extracellular space] ⇌ Isosorbide 5-Mononitrate 2-Beta-D-Glucuronide [periplasm] | several | - | - | -
Glucuronate transport in via proton symport Isosorbide 5-Mononitrate 2-Beta-D-Glucuronide, periplasmatic | proton [periplasm] + Isosorbide 5-Mononitrate 2-Beta-D-Glucuronide [periplasm] → proton [cytosol] + Isosorbide 5-Mononitrate 2-Beta-D-Glucuronide [cytosol] | several | - | - | -
beta-glucuronidase reaction product export Isosorbide 5-Mononitrate, periplasmatic | Isosorbide 5-Mononitrate [cytosol] → Isosorbide 5-Mononitrate [periplasm] | several | - | - | -
Isosorbide 5-Mononitrate  diffusion extracellular to periplasm | Isosorbide 5-Mononitrate [extracellular space] ⇌ Isosorbide 5-Mononitrate [periplasm] | several | - | - | -
Ketoprofen Glucuronide diffusion extracellular to periplasm | Ketoprofen Glucuronide [extracellular space] ⇌ Ketoprofen Glucuronide [periplasm] | several | - | - | -
Glucuronate transport in via proton symport Ketoprofen Glucuronide, periplasmatic | proton [periplasm] + Ketoprofen Glucuronide [periplasm] → proton [cytosol] + Ketoprofen Glucuronide [cytosol] | several | - | - | -
beta-glucuronidase reaction product export Ketoprofen (2-(3-Benzoylphenyl)Propionic Acid), periplasmatic | Ketoprofen (2-(3-Benzoylphenyl)Propionic Acid) [cytosol] → Ketoprofen (2-(3-Benzoylphenyl)Propionic Acid) [periplasm] | several | - | - | -
Ketoprofen (2-(3-Benzoylphenyl)Propionic Acid) diffusion extracellular to periplasm | Ketoprofen (2-(3-Benzoylphenyl)Propionic Acid) [extracellular space] ⇌ Ketoprofen (2-(3-Benzoylphenyl)Propionic Acid) [periplasm] | several | - | - | -
potassium diffusion extracellular to periplasm | potassium [extracellular space] ⇌ potassium [periplasm] | several | - | - | -
potassium transport via uniport reversible (facilitated diffusion), periplasmatic | potassium [periplasm] ⇌ potassium [cytosol] | several | - | - | -
potassium proton antiporter irreversible, periplasmatic | proton [periplasm] + potassium [cytosol] → proton [cytosol] + potassium [periplasm] | several | - | - | -
Lactulose diffusion extracellular to periplasm | Lactulose [extracellular space] ⇌ Lactulose [periplasm] | several | - | - | -
Lactulose transport via proton symport, periplasmatic | proton [periplasm] + Lactulose [periplasm] ⇌ proton [cytosol] + Lactulose [cytosol] | several | - | - | -
D-lactate diffusion extracellular to periplasm | D-lactate [extracellular space] ⇌ D-lactate [periplasm] | several | - | - | -
D-Lactate Transport via Proton Symport, periplasmatic | proton [periplasm] + D-lactate [periplasm] ⇌ proton [cytosol] + D-lactate [cytosol] | several | - | - | -
L-lactate diffusion extracellular to periplasm | L-lactate [extracellular space] ⇌ L-lactate [periplasm] | several | - | - | -
L-Lactate Reversible Transport via Proton Symport, periplasmatic | proton [periplasm] + L-lactate [periplasm] ⇌ proton [cytosol] + L-lactate [cytosol] | several | - | - | -
Lactose diffusion extracellular to periplasm | Lactose [extracellular space] ⇌ Lactose [periplasm] | several | - | - | -
lactose transport via ABC system (import), periplasmatic | ATP [cytosol] + Water [cytosol] + Lactose [periplasm] → ADP [cytosol] + proton [cytosol] + Lactose [cytosol] + hydrogenphosphate [cytosol] | several | - | - | -
Lactose transport via proton symport, periplasmatic | proton [periplasm] + Lactose [periplasm] ⇌ proton [cytosol] + Lactose [cytosol] | several | - | - | -
L-cysteate(1-) diffusion extracellular to periplasm | L-cysteate(1-) [extracellular space] ⇌ L-cysteate(1-) [periplasm] | several | - | - | -
L-cysteate transport via ABC system, periplasmatic | L-cysteate(1-) [periplasm] + ATP [cytosol] + Water [cytosol] → L-cysteate(1-) [cytosol] + ADP [cytosol] + proton [cytosol] + hydrogenphosphate [cytosol] | several | - | - | -
L-leucine diffusion extracellular to periplasm | L-leucine [extracellular space] ⇌ L-leucine [periplasm] | several | - | - | -
L-leucine transport via ABC system, periplasmatic | ATP [cytosol] + Water [cytosol] + L-leucine [periplasm] → ADP [cytosol] + proton [cytosol] + L-leucine [cytosol] + hydrogenphosphate [cytosol] | several | - | - | -
L-leucine reversible transport via proton symport, periplasmatic | proton [periplasm] + L-leucine [periplasm] ⇌ proton [cytosol] + L-leucine [cytosol] | several | - | - | -
beta-glucuronidase reaction product export Losartan-E3174/ losartan-M6, periplasmatic | Losartan-E3174/ losartan-M6 [cytosol] → Losartan-E3174/ losartan-M6 [periplasm] | several | - | - | -
Losartan-E3174/ losartan-M6 diffusion extracellular to periplasm | Losartan-E3174/ losartan-M6 [extracellular space] ⇌ Losartan-E3174/ losartan-M6 [periplasm] | several | - | - | -
Losartan-N1-glucuronide diffusion extracellular to periplasm | Losartan-N1-glucuronide [extracellular space] ⇌ Losartan-N1-glucuronide [periplasm] | several | - | - | -
Glucuronate transport in via proton symport Losartan-N1-glucuronide, periplasmatic | proton [periplasm] + Losartan-N1-glucuronide [periplasm] → proton [cytosol] + Losartan-N1-glucuronide [cytosol] | several | - | - | -
Losartan-M4 (glucuronide derivative) diffusion extracellular to periplasm | Losartan-M4 (glucuronide derivative) [extracellular space] ⇌ Losartan-M4 (glucuronide derivative) [periplasm] | several | - | - | -
Glucuronate transport in via proton symport Losartan-M4 (glucuronide derivative), periplasmatic | proton [periplasm] + Losartan-M4 (glucuronide derivative) [periplasm] → proton [cytosol] + Losartan-M4 (glucuronide derivative) [cytosol] | several | - | - | -
Losartan-N2-glucuronide / Losartan-M7 diffusion extracellular to periplasm | Losartan-N2-glucuronide / Losartan-M7 [extracellular space] ⇌ Losartan-N2-glucuronide / Losartan-M7 [periplasm] | several | - | - | -
Glucuronate transport in via proton symport Losartan-N2-glucuronide / Losartan-M7, periplasmatic | proton [periplasm] + Losartan-N2-glucuronide / Losartan-M7 [periplasm] → proton [cytosol] + Losartan-N2-glucuronide / Losartan-M7 [cytosol] | several | - | - | -
beta-glucuronidase reaction product export Losartan, periplasmatic | Losartan [cytosol] → Losartan [periplasm] | several | - | - | -
Losartan diffusion extracellular to periplasm | Losartan [extracellular space] ⇌ Losartan [periplasm] | several | - | - | -
Maltohexaose diffusion extracellular to periplasm | Maltohexaose [extracellular space] ⇌ Maltohexaose [periplasm] | several | - | - | -
maltohexaose transport via ABC system, periplasmatic | ATP [cytosol] + Water [cytosol] + Maltohexaose [periplasm] → ADP [cytosol] + proton [cytosol] + Maltohexaose [cytosol] + hydrogenphosphate [cytosol] | several | - | - | -
maltotriose diffusion extracellular to periplasm | maltotriose [extracellular space] ⇌ maltotriose [periplasm] | several | - | - | -
Maltotriose transport via ABC system, periplasmatic | ATP [cytosol] + Water [cytosol] + maltotriose [periplasm] → ADP [cytosol] + proton [cytosol] + maltotriose [cytosol] + hydrogenphosphate [cytosol] | several | 3.6.3 | - | -
Maltose diffusion extracellular to periplasm | Maltose [extracellular space] ⇌ Maltose [periplasm] | several | - | - | -
maltose transport via ABC system, periplasmatic | ATP [cytosol] + Water [cytosol] + Maltose [periplasm] → ADP [cytosol] + proton [cytosol] + Maltose [cytosol] + hydrogenphosphate [cytosol] | several | 3.6.3.19 | - | -
maltose transport via PEP:Pyr PTS, periplasmatic | Maltose [periplasm] + Phosphoenolpyruvate [cytosol] → Maltose 6-phosphate [cytosol] + Pyruvate [cytosol] | several | - | - | -
(S)-malate(2-) diffusion extracellular to periplasm | L-malate [extracellular space] ⇌ L-malate [periplasm] | several | - | - | -
Malate transport via proton symport (2 H), periplasmatic | 2 proton [periplasm] + L-malate [periplasm] → 2 proton [cytosol] + L-malate [cytosol] | several | - | - | -
D-Mannose 6-phosphate diffusion extracellular to periplasm | D-Mannose 6-phosphate [extracellular space] ⇌ D-Mannose 6-phosphate [periplasm] | several | - | - | -
Mannose-6-phosphate transport via phosphate antiport, periplasmatic | D-Mannose 6-phosphate [periplasm] + 2 hydrogenphosphate [cytosol] → D-Mannose 6-phosphate [cytosol] + 2 hydrogenphosphate [periplasm] | several | - | - | -
mannotriose (beta-1,4) diffusion extracellular to periplasm | mannotriose (beta-1,4) [extracellular space] ⇌ mannotriose (beta-1,4) [periplasm] | several | - | - | -
mannotriose transport via ABC transporter, periplasmatic | ATP [cytosol] + Water [cytosol] + mannotriose (beta-1,4) [periplasm] → ADP [cytosol] + proton [cytosol] + mannotriose (beta-1,4) [cytosol] + hydrogenphosphate [cytosol] | several | - | - | -
D-Mannose diffusion extracellular to periplasm | D-Mannose [extracellular space] ⇌ D-Mannose [periplasm] | several | - | - | -
mannose transport via ABC transporter, periplasmatic | ATP [cytosol] + Water [cytosol] + D-Mannose [periplasm] → ADP [cytosol] + proton [cytosol] + D-Mannose [cytosol] + hydrogenphosphate [cytosol] | several | - | - | -
D-mannose transport via PEP:Pyr PTS, periplasmatic | D-Mannose [periplasm] + Phosphoenolpyruvate [cytosol] → D-Mannose 6-phosphate [cytosol] + Pyruvate [cytosol] | several | - | - | -
Midazolam-Glucuronide diffusion extracellular to periplasm | Midazolam-Glucuronide [extracellular space] ⇌ Midazolam-Glucuronide [periplasm] | several | - | - | -
Glucuronate transport in via proton symport Midazolam-glucuronide, periplasmatic | proton [periplasm] + Midazolam-Glucuronide [periplasm] → proton [cytosol] + Midazolam-Glucuronide [cytosol] | several | - | - | -
Midazolam Glucuronide diffusion extracellular to periplasm | Midazolam Glucuronide [extracellular space] ⇌ Midazolam Glucuronide [periplasm] | several | - | - | -
Glucuronate transport in via proton symport Midazolam Glucuronide, periplasmatic | proton [periplasm] + Midazolam Glucuronide [periplasm] → proton [cytosol] + Midazolam Glucuronide [cytosol] | several | - | - | -
beta-glucuronidase reaction product export Midazolam, periplasmatic | Midazolam [cytosol] → Midazolam [periplasm] | several | - | - | -
Midazolam diffusion extracellular to periplasm | Midazolam [extracellular space] ⇌ Midazolam [periplasm] | several | - | - | -
Melibiose diffusion extracellular to periplasm | Melibiose [extracellular space] ⇌ Melibiose [periplasm] | several | - | - | -
Melibiose transport in via symport, reversible, periplasmatic | proton [periplasm] + Melibiose [periplasm] ⇌ proton [cytosol] + Melibiose [cytosol] | several | - | - | -
methanol diffusion extracellular to periplasm | methanol [extracellular space] ⇌ methanol [periplasm] | several | - | - | -
Methanol Diffusion, periplasmatic | methanol [periplasm] ⇌ methanol [cytosol] | several | - | - | -
L-methionyl-L-alanine diffusion extracellular to periplasm | L-methionyl-L-alanine [extracellular space] ⇌ L-methionyl-L-alanine [periplasm] | several | - | - | -
L-methionyl-L-alanine transport via ABC system, periplasmatic | ATP [cytosol] + Water [cytosol] + L-methionyl-L-alanine [periplasm] → ADP [cytosol] + proton [cytosol] + L-methionyl-L-alanine [cytosol] + hydrogenphosphate [cytosol] | several | - | - | -
L-methionine-R-sulfoxide diffusion extracellular to periplasm | L-methionine-R-sulfoxide [extracellular space] ⇌ L-methionine-R-sulfoxide [periplasm] | several | - | - | -
L-methionine R-oxide transport via ABC system, periplasmatic | ATP [cytosol] + Water [cytosol] + L-methionine-R-sulfoxide [periplasm] → ADP [cytosol] + proton [cytosol] + L-methionine-R-sulfoxide [cytosol] + hydrogenphosphate [cytosol] | several | - | - | -
L-Methionine Sulfoxide diffusion extracellular to periplasm | L-Methionine Sulfoxide [extracellular space] ⇌ L-Methionine Sulfoxide [periplasm] | several | - | - | -
L-methionine S-oxide transport via ABC system, periplasmatic | ATP [cytosol] + Water [cytosol] + L-Methionine Sulfoxide [periplasm] → ADP [cytosol] + proton [cytosol] + L-Methionine Sulfoxide [cytosol] + hydrogenphosphate [cytosol] | several | - | - | -
D-Methionine diffusion extracellular to periplasm | D-Methionine [extracellular space] ⇌ D-Methionine [periplasm] | several | - | - | -
D-methionine transport via ABC system, periplasmatic | ATP [cytosol] + Water [cytosol] + D-Methionine [periplasm] → ADP [cytosol] + proton [cytosol] + D-Methionine [cytosol] + hydrogenphosphate [cytosol] | several | - | - | -
L-methionine diffusion extracellular to periplasm | L-methionine [extracellular space] ⇌ L-methionine [periplasm] | several | - | - | -
L-methionine transport via ABC system, periplasmatic | ATP [cytosol] + Water [cytosol] + L-methionine [periplasm] → ADP [cytosol] + proton [cytosol] + L-methionine [cytosol] + hydrogenphosphate [cytosol] | several | - | - | -
magnesium diffusion extracellular to periplasm | magnesium [extracellular space] ⇌ magnesium [periplasm] | several | - | - | -
magnesium transport via ABC system, periplasmatic | ATP [cytosol] + Water [cytosol] + magnesium [periplasm] → ADP [cytosol] + proton [cytosol] + magnesium [cytosol] + hydrogenphosphate [cytosol] | several | - | - | -
magnesium transport in/out via permease (no H+), periplasmatic | magnesium [cytosol] ⇌ magnesium [periplasm] | several | - | - | -
Misonidazole Glucuronide diffusion extracellular to periplasm | Misonidazole Glucuronide [extracellular space] ⇌ Misonidazole Glucuronide [periplasm] | several | - | - | -
Glucuronate transport in via proton symport Misonidazole Glucuronide, periplasmatic | proton [periplasm] + Misonidazole Glucuronide [periplasm] → proton [cytosol] + Misonidazole Glucuronide [cytosol] | several | - | - | -
beta-glucuronidase reaction product export Misonidazole, periplasmatic | Misonidazole [cytosol] → Misonidazole [periplasm] | several | - | - | -
Misonidazole diffusion extracellular to periplasm | Misonidazole [extracellular space] ⇌ Misonidazole [periplasm] | several | - | - | -